Result_N_pharaonis_iOG654 (ankueken/SCC): Phenylalanine, tyrosine and tryptophan biosynthesis
Organism: an organism or community that the file does not name
30 reactions.
The model file names no subsystems; reactions are grouped by the subsystem or pathway that their identifiers have in BiGG, VMH, KEGG or MetaCyc, so a group may be only a fragment of its pathway.

- D-Glyceraldehyde 3-phosphate + Indole => Indoleglycerol phosphate. Indole hydro-lyase (adding indoleglycerol-phosphate), no gene assigned.
- Indoleglycerol phosphate => D-Glyceraldehyde 3-phosphate + Indole. Indole hydro-lyase (adding indoleglycerol-phosphate), no gene assigned.
- Indole + H+ + L-Serine => H2O + L-Tryptophan. L-Serine hydro-lyase (adding indoleglycerol-phosphate), no gene assigned.
- H2O + L-Tryptophan => Indole + H+ + L-Serine. L-Serine hydro-lyase (adding indoleglycerol-phosphate), no gene assigned.
- CO2 + H2O + Indoleglycerol phosphate => 1-(2-Carboxyphenylamino)-1'-deoxy-D-ribulose 5'-phosphate + H+. 1-(2-Carboxyphenylamino)-1-deoxy-D-ribulose-5-phosphate, no gene assigned.
- 1-(2-Carboxyphenylamino)-1'-deoxy-D-ribulose 5'-phosphate => N-(5-Phospho-D-ribosyl)anthranilate. N-(5-Phospho-beta-D-ribosyl)anthranilate ketol-isomerase, no gene assigned.
- N-(5-Phospho-D-ribosyl)anthranilate + Pyrophosphate + H+ => 5-Phospho-alpha-D-ribose 1-diphosphate + Anthranilate. N-(5-Phospho-D-ribosyl)anthranilate:pyrophosphate, no gene assigned.
- Anthranilate + H2O + Pyruvate => Chorismate + NH3. Chorismate pyruvate-lyase (amino-accepting), no gene assigned.
- Chorismate + NH3 => Anthranilate + H2O + Pyruvate. Chorismate pyruvate-lyase (amino-accepting), no gene assigned.
- Anthranilate + L-Glutamate + Pyruvate + H+ => Chorismate + L-Glutamine. Chorismate pyruvate-lyase (amino-accepting), no gene assigned.
- Chorismate + L-Glutamine => Anthranilate + L-Glutamate + Pyruvate + H+. Chorismate pyruvate-lyase (amino-accepting), no gene assigned.
- 5-Phospho-alpha-D-ribose 1-diphosphate + Anthranilate => N-(5-Phospho-D-ribosyl)anthranilate + Pyrophosphate + H+. N-(5-Phospho-D-ribosyl)anthranilate:pyrophosphate, no gene assigned.
- N-(5-Phospho-D-ribosyl)anthranilate => 1-(2-Carboxyphenylamino)-1'-deoxy-D-ribulose 5'-phosphate. N-(5-Phospho-beta-D-ribosyl)anthranilate ketol-isomerase, no gene assigned.
- 1-(2-Carboxyphenylamino)-1'-deoxy-D-ribulose 5'-phosphate + H+ => CO2 + H2O + Indoleglycerol phosphate. 1-(2-Carboxyphenylamino)-1-deoxy-D-ribulose-5-phosphate, no gene assigned.
- Chorismate + Orthophosphate => 5-O-(1-Carboxyvinyl)-3-phosphoshikimate. 5-O-(1-Carboxyvinyl)-3-phosphoshikimate phosphate-lyase, no gene assigned.
- Orthophosphate + 5-O-(1-Carboxyvinyl)-3-phosphoshikimate => Shikimate 3-phosphate + Phosphoenolpyruvate. Phosphoenolpyruvate:3-phosphoshikimate, no gene assigned.
- Shikimate 3-phosphate + Phosphoenolpyruvate => Orthophosphate + 5-O-(1-Carboxyvinyl)-3-phosphoshikimate. Phosphoenolpyruvate:3-phosphoshikimate, no gene assigned.
- 5-O-(1-Carboxyvinyl)-3-phosphoshikimate => Chorismate + Orthophosphate. 5-O-(1-Carboxyvinyl)-3-phosphoshikimate phosphate-lyase, no gene assigned.
- Chorismate => Prephenate. Chorismate pyruvatemutase, no gene assigned.
- Prephenate + NAD+ => CO2 + NADH + 3-(4-Hydroxyphenyl)pyruvate. Prephenate:NAD+ oxidoreductase(decarboxylating), no gene assigned.
- CO2 + NADH + 3-(4-Hydroxyphenyl)pyruvate => Prephenate + NAD+. Prephenate:NAD+ oxidoreductase(decarboxylating), no gene assigned.
- Prephenate + H+ => CO2 + H2O + Phenylpyruvate. Prephenate hydro-lyase (decarboxylating), no gene assigned.
- CO2 + H2O + Phenylpyruvate => Prephenate + H+. Prephenate hydro-lyase (decarboxylating), no gene assigned.
- Prephenate => Chorismate. Chorismate pyruvatemutase, no gene assigned.
- Shikimate 3-phosphate + ADP + H+ => ATP + Shikimate. ATP:shikimate 3-phosphotransferase, no gene assigned.
- NADP+ + Shikimate => NADPH + H+ + 3-Dehydroshikimate. Shikimate:NADP+ 5-oxidoreductase, no gene assigned.
- H2O + 3-Dehydroshikimate => 3-Dehydroquinate. 3-Dehydroquinate hydro-lyase, no gene assigned.
- 3-Dehydroquinate => H2O + 3-Dehydroshikimate. 3-Dehydroquinate hydro-lyase, no gene assigned.
- NADPH + H+ + 3-Dehydroshikimate => NADP+ + Shikimate. Shikimate:NADP+ 5-oxidoreductase, no gene assigned.
- ATP + Shikimate => Shikimate 3-phosphate + ADP + H+. ATP:shikimate 3-phosphotransferase, no gene assigned.